Pathway: Fatty acid biosynthesis - Acinetobacter baumannii 1656-2
KEGG pathway abx00061
Organism: Acinetobacter baumannii 1656-2 (Prokaryotes > Bacteria > other Gammaproteobacteria > Acinetobacter)
The steps and any description are KEGG's general ones. This genome's genes are matched to them by orthology.
Class: Metabolism > Lipid metabolism

## Fatty acid biosynthesis, elongation (module M00083, complete in this genome)
1. Acetyl-[acyl-carrier protein] + Malonyl-[acyl-carrier protein] => Acetoacetyl-[acp]. Acetyl-[acyl-carrier protein] + Malonyl-[acyl-carrier protein] <=> Acetoacetyl-[acp] + CO2 + Acyl-carrier protein (R04355, EC 2.3.1.179, 2.3.1.41). Catalysed by 3-oxoacyl-[acyl-carrier-protein] synthase I: ABK1_0851, ABK1_0565, ABK1_0120; 3-oxoacyl-[acyl-carrier-protein] synthase II: ABK1_0568.
2. Acetoacetyl-[acp] <=> (3R)-3-Hydroxybutanoyl-[acyl-carrier protein]. (3R)-3-Hydroxybutanoyl-[acyl-carrier protein] + NADP+ <=> Acetoacetyl-[acp] + NADPH + H+ (R04533, EC 1.1.1.100). Catalysed by 3-oxoacyl-[acyl-carrier protein] reductase: ABK1_0815, ABK1_1901, ABK1_0567, ABK1_1480, ABK1_2438, ABK1_2411.
3. (3R)-3-Hydroxybutanoyl-[acyl-carrier protein] <=> But-2-enoyl-[acyl-carrier protein]. (3R)-3-Hydroxybutanoyl-[acyl-carrier protein] <=> But-2-enoyl-[acyl-carrier protein] + H2O (R04428, EC 4.2.1.59). Catalysed by 3-hydroxyacyl-[acyl-carrier-protein] dehydratase: ABK1_2553.
4. But-2-enoyl-[acyl-carrier protein] <=> Butyryl-[acp]. Butyryl-[acp] + NAD+ <=> But-2-enoyl-[acyl-carrier protein] + NADH + H+ (R04429, EC 1.3.1.9). Catalysed by enoyl-[acyl-carrier protein] reductase I: ABK1_0577. Alternatively: Butyryl-[acp] + NADP+ <=> But-2-enoyl-[acyl-carrier protein] + NADPH + H+ (R04430, EC 1.3.1.10). Catalysed by enoyl-[acyl-carrier protein] reductase I: ABK1_0577.
5. Butyryl-[acp] + Malonyl-[acyl-carrier protein] => 3-Oxohexanoyl-[acp]. Butyryl-[acp] + Malonyl-[acyl-carrier protein] <=> 3-Oxohexanoyl-[acp] + CO2 + Acyl-carrier protein (R04952, EC 2.3.1.179, 2.3.1.41). Catalysed by 3-oxoacyl-[acyl-carrier-protein] synthase I: ABK1_0851, ABK1_0565, ABK1_0120; 3-oxoacyl-[acyl-carrier-protein] synthase II: ABK1_0568.
6. 3-Oxohexanoyl-[acp] <=> (3R)-3-Hydroxyhexanoyl-[acyl-carrier protein]. (3R)-3-Hydroxyhexanoyl-[acyl-carrier protein] + NADP+ <=> 3-Oxohexanoyl-[acp] + NADPH + H+ (R04953, EC 1.1.1.100). Catalysed by 3-oxoacyl-[acyl-carrier protein] reductase: ABK1_0815, ABK1_1901, ABK1_0567, ABK1_1480, ABK1_2438, ABK1_2411.
7. (3R)-3-Hydroxyhexanoyl-[acyl-carrier protein] <=> trans-Hex-2-enoyl-[acp]. (3R)-3-Hydroxyhexanoyl-[acyl-carrier protein] <=> trans-Hex-2-enoyl-[acp] + H2O (R04954, EC 4.2.1.59). Catalysed by 3-hydroxyacyl-[acyl-carrier-protein] dehydratase: ABK1_2553.
8. trans-Hex-2-enoyl-[acp] <=> Hexanoyl-[acp]. Hexanoyl-[acp] + NAD+ <=> trans-Hex-2-enoyl-[acp] + NADH + H+ (R04955, EC 1.3.1.9). Catalysed by enoyl-[acyl-carrier protein] reductase I: ABK1_0577. Alternatively: Hexanoyl-[acp] + NADP+ <=> trans-Hex-2-enoyl-[acp] + NADPH + H+ (R04956, EC 1.3.1.10). Catalysed by enoyl-[acyl-carrier protein] reductase I: ABK1_0577.
9. Hexanoyl-[acp] + Malonyl-[acyl-carrier protein] => 3-Oxooctanoyl-[acp]. Hexanoyl-[acp] + Malonyl-[acyl-carrier protein] <=> 3-Oxooctanoyl-[acp] + CO2 + Acyl-carrier protein (R04957, EC 2.3.1.179, 2.3.1.41). Catalysed by 3-oxoacyl-[acyl-carrier-protein] synthase I: ABK1_0851, ABK1_0565, ABK1_0120; 3-oxoacyl-[acyl-carrier-protein] synthase II: ABK1_0568.
10. 3-Oxooctanoyl-[acp] <=> (3R)-3-Hydroxyoctanoyl-[acyl-carrier protein]. (3R)-3-Hydroxyoctanoyl-[acyl-carrier protein] + NADP+ <=> 3-Oxooctanoyl-[acp] + NADPH + H+ (R04536, EC 1.1.1.100). Catalysed by 3-oxoacyl-[acyl-carrier protein] reductase: ABK1_0815, ABK1_1901, ABK1_0567, ABK1_1480, ABK1_2438, ABK1_2411.
11. (3R)-3-Hydroxyoctanoyl-[acyl-carrier protein] <=> trans-Oct-2-enoyl-[acp]. (3R)-3-Hydroxyoctanoyl-[acyl-carrier protein] <=> trans-Oct-2-enoyl-[acp] + H2O (R04537, EC 4.2.1.59). Catalysed by 3-hydroxyacyl-[acyl-carrier-protein] dehydratase: ABK1_2553.
12. trans-Oct-2-enoyl-[acp] <=> Octanoyl-[acp]. Octanoyl-[acp] + NAD+ <=> trans-Oct-2-enoyl-[acp] + NADH + H+ (R04958, EC 1.3.1.9). Catalysed by enoyl-[acyl-carrier protein] reductase I: ABK1_0577. Alternatively: Octanoyl-[acp] + NADP+ <=> trans-Oct-2-enoyl-[acp] + NADPH + H+ (R04959, EC 1.3.1.10). Catalysed by enoyl-[acyl-carrier protein] reductase I: ABK1_0577.
13. Octanoyl-[acp] + Malonyl-[acyl-carrier protein] => 3-Oxodecanoyl-[acp]. Octanoyl-[acp] + Malonyl-[acyl-carrier protein] <=> 3-Oxodecanoyl-[acp] + CO2 + Acyl-carrier protein (R04960, EC 2.3.1.179, 2.3.1.41). Catalysed by 3-oxoacyl-[acyl-carrier-protein] synthase I: ABK1_0851, ABK1_0565, ABK1_0120; 3-oxoacyl-[acyl-carrier-protein] synthase II: ABK1_0568.
14. 3-Oxodecanoyl-[acp] <=> (3R)-3-Hydroxydecanoyl-[acyl-carrier protein]. (3R)-3-Hydroxydecanoyl-[acyl-carrier protein] + NADP+ <=> 3-Oxodecanoyl-[acp] + NADPH (R04534, EC 1.1.1.100). Catalysed by 3-oxoacyl-[acyl-carrier protein] reductase: ABK1_0815, ABK1_1901, ABK1_0567, ABK1_1480, ABK1_2438, ABK1_2411.
15. (3R)-3-Hydroxydecanoyl-[acyl-carrier protein] <=> trans-Dec-2-enoyl-[acp]. (3R)-3-Hydroxydecanoyl-[acyl-carrier protein] <=> trans-Dec-2-enoyl-[acp] + H2O (R04535, EC 4.2.1.59). Catalysed by 3-hydroxyacyl-[acyl-carrier-protein] dehydratase: ABK1_2553.
16. trans-Dec-2-enoyl-[acp] <=> Decanoyl-[acp]. Decanoyl-[acp] + NAD+ <=> trans-Dec-2-enoyl-[acp] + NADH + H+ (R04961, EC 1.3.1.9). Catalysed by enoyl-[acyl-carrier protein] reductase I: ABK1_0577. Alternatively: Decanoyl-[acp] + NADP+ <=> trans-Dec-2-enoyl-[acp] + NADPH + H+ (R04962, EC 1.3.1.10). Catalysed by enoyl-[acyl-carrier protein] reductase I: ABK1_0577.
17. Decanoyl-[acp] + Malonyl-[acyl-carrier protein] => 3-Oxododecanoyl-[acp]. Decanoyl-[acp] + Malonyl-[acyl-carrier protein] <=> 3-Oxododecanoyl-[acp] + CO2 + Acyl-carrier protein (R04963, EC 2.3.1.179, 2.3.1.41). Catalysed by 3-oxoacyl-[acyl-carrier-protein] synthase I: ABK1_0851, ABK1_0565, ABK1_0120; 3-oxoacyl-[acyl-carrier-protein] synthase II: ABK1_0568.
18. 3-Oxododecanoyl-[acp] <=> (3R)-3-Hydroxydodecanoyl-[acyl-carrier protein]. (3R)-3-Hydroxydodecanoyl-[acyl-carrier protein] + NADP+ <=> 3-Oxododecanoyl-[acp] + NADPH + H+ (R04964, EC 1.1.1.100). Catalysed by 3-oxoacyl-[acyl-carrier protein] reductase: ABK1_0815, ABK1_1901, ABK1_0567, ABK1_1480, ABK1_2438, ABK1_2411.
19. (3R)-3-Hydroxydodecanoyl-[acyl-carrier protein] <=> trans-Dodec-2-enoyl-[acp]. (3R)-3-Hydroxydodecanoyl-[acyl-carrier protein] <=> trans-Dodec-2-enoyl-[acp] + H2O (R04965, EC 4.2.1.59). Catalysed by 3-hydroxyacyl-[acyl-carrier-protein] dehydratase: ABK1_2553.
20. trans-Dodec-2-enoyl-[acp] <=> Dodecanoyl-[acyl-carrier protein]. Dodecanoyl-[acyl-carrier protein] + NAD+ <=> trans-Dodec-2-enoyl-[acp] + NADH + H+ (R04724, EC 1.3.1.9). Catalysed by enoyl-[acyl-carrier protein] reductase I: ABK1_0577. Alternatively: Dodecanoyl-[acyl-carrier protein] + NADP+ <=> trans-Dodec-2-enoyl-[acp] + NADPH + H+ (R04725, EC 1.3.1.10). Catalysed by enoyl-[acyl-carrier protein] reductase I: ABK1_0577.
21. Dodecanoyl-[acyl-carrier protein] + Malonyl-[acyl-carrier protein] => 3-Oxotetradecanoyl-[acp]. Dodecanoyl-[acyl-carrier protein] + Malonyl-[acyl-carrier protein] <=> 3-Oxotetradecanoyl-[acp] + CO2 + Acyl-carrier protein (R04726, EC 2.3.1.179, 2.3.1.41). Catalysed by 3-oxoacyl-[acyl-carrier-protein] synthase I: ABK1_0851, ABK1_0565, ABK1_0120; 3-oxoacyl-[acyl-carrier-protein] synthase II: ABK1_0568.
22. 3-Oxotetradecanoyl-[acp] <=> (3R)-3-Hydroxytetradecanoyl-[acyl-carrier protein]. (3R)-3-Hydroxytetradecanoyl-[acyl-carrier protein] + NADP+ <=> 3-Oxotetradecanoyl-[acp] + NADPH + H+ (R04566, EC 1.1.1.100). Catalysed by 3-oxoacyl-[acyl-carrier protein] reductase: ABK1_0815, ABK1_1901, ABK1_0567, ABK1_1480, ABK1_2438, ABK1_2411.
23. (3R)-3-Hydroxytetradecanoyl-[acyl-carrier protein] <=> trans-Tetradec-2-enoyl-[acp]. (3R)-3-Hydroxytetradecanoyl-[acyl-carrier protein] <=> trans-Tetradec-2-enoyl-[acp] + H2O (R04568, EC 4.2.1.59). Catalysed by 3-hydroxyacyl-[acyl-carrier-protein] dehydratase: ABK1_2553.
24. trans-Tetradec-2-enoyl-[acp] <=> Tetradecanoyl-[acp]. Tetradecanoyl-[acp] + NAD+ <=> trans-Tetradec-2-enoyl-[acp] + NADH + H+ (R04966, EC 1.3.1.9). Catalysed by enoyl-[acyl-carrier protein] reductase I: ABK1_0577. Alternatively: Tetradecanoyl-[acp] + NADP+ <=> trans-Tetradec-2-enoyl-[acp] + NADPH + H+ (R04967, EC 1.3.1.10). Catalysed by enoyl-[acyl-carrier protein] reductase I: ABK1_0577.
25. Tetradecanoyl-[acp] + Malonyl-[acyl-carrier protein] => 3-Oxohexadecanoyl-[acp]. Tetradecanoyl-[acp] + Malonyl-[acyl-carrier protein] <=> 3-Oxohexadecanoyl-[acp] + CO2 + Acyl-carrier protein (R04968, EC 2.3.1.179, 2.3.1.41). Catalysed by 3-oxoacyl-[acyl-carrier-protein] synthase I: ABK1_0851, ABK1_0565, ABK1_0120; 3-oxoacyl-[acyl-carrier-protein] synthase II: ABK1_0568.
26. 3-Oxohexadecanoyl-[acp] <=> (3R)-3-Hydroxypalmitoyl-[acyl-carrier protein]. (3R)-3-Hydroxypalmitoyl-[acyl-carrier protein] + NADP+ <=> 3-Oxohexadecanoyl-[acp] + NADPH + H+ (R04543, EC 1.1.1.100). Catalysed by 3-oxoacyl-[acyl-carrier protein] reductase: ABK1_0815, ABK1_1901, ABK1_0567, ABK1_1480, ABK1_2438, ABK1_2411.
27. (3R)-3-Hydroxypalmitoyl-[acyl-carrier protein] <=> trans-Hexadec-2-enoyl-[acp]. (3R)-3-Hydroxypalmitoyl-[acyl-carrier protein] <=> trans-Hexadec-2-enoyl-[acp] + H2O (R04544, EC 4.2.1.59). Catalysed by 3-hydroxyacyl-[acyl-carrier-protein] dehydratase: ABK1_2553.
28. trans-Hexadec-2-enoyl-[acp] <=> Hexadecanoyl-[acp]. Hexadecanoyl-[acp] + NAD+ <=> trans-Hexadec-2-enoyl-[acp] + NADH + H+ (R04969, EC 1.3.1.9). Catalysed by enoyl-[acyl-carrier protein] reductase I: ABK1_0577. Alternatively: Hexadecanoyl-[acp] + NADP+ <=> trans-Hexadec-2-enoyl-[acp] + NADPH + H+ (R04970, EC 1.3.1.10). Catalysed by enoyl-[acyl-carrier protein] reductase I: ABK1_0577.

## Fatty acid biosynthesis, initiation (module M00082, partly present)
1. Acetyl-CoA <=> Malonyl-CoA. ATP + Acetyl-CoA + HCO3- <=> ADP + Orthophosphate + Malonyl-CoA (R00742, EC 6.4.1.2). Catalysed by acetyl-CoA carboxylase, biotin carboxylase subunit: ABK1_2601; acetyl-CoA carboxylase carboxyl transferase subunit alpha: ABK1_0648; acetyl-CoA carboxylase carboxyl transferase subunit beta: ABK1_3169; acetyl-CoA carboxylase biotin carboxyl carrier protein: ABK1_2600; acetyl-CoA/propionyl-CoA/long-chain acyl-CoA carboxylase, biotin carboxylase, biotin carboxyl carrier protein: ABK1_1719.
2. Malonyl-CoA => Malonyl-[acyl-carrier protein]. Malonyl-CoA + Acyl-carrier protein <=> CoA + Malonyl-[acyl-carrier protein] (R01626, EC 2.3.1.39). Catalysed by [acyl-carrier-protein] S-malonyltransferase: ABK1_0814.
3. From the substrate of step 1: Acetyl-CoA => Acetyl-[acyl-carrier protein]. Reaction R01624. No gene is listed for this step.
4. Acetyl-[acyl-carrier protein] + Malonyl-[acyl-carrier protein] => Acetoacetyl-[acp]. Reaction R04355 (ABK1_0851, ABK1_0565, ABK1_0120, ABK1_0568), as in step 1 of module M00083.

## Further reactions
* Hexadecanoic acid => Palmitoyl-CoA. ATP + Hexadecanoic acid + CoA <=> AMP + Palmitoyl-CoA + Diphosphate (R01280, EC 6.2.1.3). Catalysed by long-chain-fatty-acid---CoA ligase: ABK1_0224.
* Acyl-[acyl-carrier protein] + Malonyl-[acyl-carrier protein] => 3-Oxoacyl-[acyl-carrier protein]. Acyl-[acyl-carrier protein] + Malonyl-[acyl-carrier protein] <=> 3-Oxoacyl-[acyl-carrier protein] + CO2 + Acyl-carrier protein (R02768, EC 2.3.1.179, 2.3.1.41). Catalysed by 3-oxoacyl-[acyl-carrier-protein] synthase I: ABK1_0851, ABK1_0565, ABK1_0120; 3-oxoacyl-[acyl-carrier-protein] synthase II: ABK1_0568.
* 3-Oxoacyl-[acyl-carrier protein] <=> (3R)-3-Hydroxyacyl-[acyl-carrier protein]. (3R)-3-Hydroxyacyl-[acyl-carrier protein] + NADP+ <=> 3-Oxoacyl-[acyl-carrier protein] + NADPH + H+ (R02767, EC 1.1.1.100). Catalysed by 3-oxoacyl-[acyl-carrier protein] reductase: ABK1_0815, ABK1_1901, ABK1_0567, ABK1_1480, ABK1_2438, ABK1_2411.
* (3R)-3-Hydroxyacyl-[acyl-carrier protein] <=> trans-2,3-Dehydroacyl-[acyl-carrier protein]. (3R)-3-Hydroxyacyl-[acyl-carrier protein] <=> trans-2,3-Dehydroacyl-[acyl-carrier protein] + H2O (R10208, EC 4.2.1.59). Catalysed by 3-hydroxyacyl-[acyl-carrier-protein] dehydratase: ABK1_2553.
* trans-2,3-Dehydroacyl-[acyl-carrier protein] <=> Acyl-[acyl-carrier protein]. Acyl-[acyl-carrier protein] + NAD+ <=> trans-2,3-Dehydroacyl-[acyl-carrier protein] + NADH + H+ (R01403, EC 1.3.1.9). Catalysed by enoyl-[acyl-carrier protein] reductase I: ABK1_0577.
* trans-2,3-Dehydroacyl-[acyl-carrier protein] <=> Acyl-[acyl-carrier protein]. Acyl-[acyl-carrier protein] + NADP+ <=> trans-2,3-Dehydroacyl-[acyl-carrier protein] + NADPH + H+ (R01404, EC 1.3.1.10). Catalysed by enoyl-[acyl-carrier protein] reductase I: ABK1_0577.
* Hexadecanoyl-[acp] + Malonyl-[acyl-carrier protein] => 3-Oxostearoyl-[acp]. Hexadecanoyl-[acp] + Malonyl-[acyl-carrier protein] <=> 3-Oxostearoyl-[acp] + Acyl-carrier protein + CO2 (R07762, EC 2.3.1.179, 2.3.1.41). Catalysed by 3-oxoacyl-[acyl-carrier-protein] synthase I: ABK1_0851, ABK1_0565, ABK1_0120; 3-oxoacyl-[acyl-carrier-protein] synthase II: ABK1_0568.
* 3-Oxostearoyl-[acp] <=> (3R)-3-Hydroxyoctadecanoyl-[acyl-carrier protein]. 3-Oxostearoyl-[acp] + NADPH + H+ <=> (3R)-3-Hydroxyoctadecanoyl-[acyl-carrier protein] + NADP+ (R07763, EC 1.1.1.100). Catalysed by 3-oxoacyl-[acyl-carrier protein] reductase: ABK1_0815, ABK1_1901, ABK1_0567, ABK1_1480, ABK1_2438, ABK1_2411.
* (3R)-3-Hydroxyoctadecanoyl-[acyl-carrier protein] <=> (2E)-Octadecenoyl-[acp]. (3R)-3-Hydroxyoctadecanoyl-[acyl-carrier protein] <=> (2E)-Octadecenoyl-[acp] + H2O (R07764, EC 2.3.1.-, 4.2.1.-). Catalysed by 3-hydroxyacyl-[acyl-carrier-protein] dehydratase: ABK1_2553.
* (2E)-Octadecenoyl-[acp] <=> Octadecanoyl-[acyl-carrier protein]. (2E)-Octadecenoyl-[acp] + NADH + H+ <=> Octadecanoyl-[acyl-carrier protein] + NAD+ (R07765, EC 1.3.1.9). Catalysed by enoyl-[acyl-carrier protein] reductase I: ABK1_0577.
* Long-chain fatty acid => Long-chain acyl-CoA. ATP + Long-chain fatty acid + CoA <=> AMP + Diphosphate + Long-chain acyl-CoA (R00390, EC 6.2.1.3). Catalysed by long-chain-fatty-acid---CoA ligase: ABK1_0224.

## Other genes on the map
* ABK1_0552: acyl carrier protein [K02078]
* ABK1_0553: acyl carrier protein [K02078]
* ABK1_0816: Acyl carrier protein [K02078]

## Modules complete in this genome
* beta-Oxidation, acyl-CoA synthesis (M00086)
* Fatty acid biosynthesis, elongation (M00083)
